KBase model GCF_001586255.1: Glycolysis / Gluconeogenesis
Organism: Zhongshania aliphaticivorans
18 reactions and 33 genes.
The model file names no subsystems; reactions are grouped by the subsystem or pathway that their identifiers have in BiGG, VMH, KEGG or MetaCyc, so a group may be only a fragment of its pathway.

1. ATP:oxaloacetate carboxy-lyase (transphosphorylating;phosphoenolpyruvate-forming), EC 4.1.1.49
   ATP + Oxaloacetate => ADP + CO2 + Phosphoenolpyruvate  (cytosol)
   Genes: AZF00_RS00545

2. ATP:pyruvate 2-O-phosphotransferase, EC 2.7.1.40
   ATP + Pyruvate <=> ADP + Phosphoenolpyruvate + H+  (cytosol)
   Genes: pyk and pyk

3. 2-phospho-D-glycerate hydro-lyase (phosphoenolpyruvate-forming), EC 4.2.1.11
   2-Phospho-D-glycerate <=> H2O + Phosphoenolpyruvate  (cytosol)
   Genes: eno

4. (S)-Lactate:NAD+ oxidoreductase, EC 1.1.1.27
   NAD + L-Lactate <=> NADH + Pyruvate + H+  (cytosol)
   Genes: AZF00_RS16215

5. pyruvate:thiamin diphosphate acetaldehydetransferase (decarboxylating), EC 1.2.4.1, 2.2.1.6, 4.1.1.1
   Pyruvate + TPP + H+ => CO2 + 2-Hydroxyethyl-ThPP  (cytosol)
   Genes: (AZF00_RS14105 and ilvN) or aceE

6. 2-(alpha-Hydroxyethyl)thiamine diphosphate:lipoamide, EC 1.2.4.1
   Lipoamide + 2-Hydroxyethyl-ThPP <=> TPP + S-Acetyldihydrolipoamide  (cytosol)
   Genes: aceE

7. acetyl-CoA:enzyme N6-(dihydrolipoyl)lysine S-acetyltransferase, EC 2.3.1.12
   Acetyl-CoA + Dihydrolipoamide <=> CoA + S-Acetyldihydrolipoamide  (cytosol)
   Genes: aceF

8. 2-Phospho-D-glycerate 2,3-phosphomutase, EC 5.4.2.1, 5.4.2.11, 5.4.2.12
   2-Phospho-D-glycerate <=> 3-Phosphoglycerate  (cytosol)
   Genes: AZF00_RS17655 or gpmM

9. ATP:3-phospho-D-glycerate 1-phosphotransferase, EC 2.7.2.3
   ATP + 3-Phosphoglycerate <=> ADP + 1,3-Bisphospho-D-glycerate  (cytosol)
   Genes: AZF00_RS01345

10. D-Glyceraldehyde-3-phosphate:NAD+ oxidoreductase(phosphorylating), EC 1.2.1.12, 1.2.1.59
   NAD + Phosphate + Glyceraldehyde3-phosphate <=> NADH + H+ + 1,3-Bisphospho-D-glycerate  (cytosol)
   Genes: gap

11. D-Glyceraldehyde-3-phosphate:NADP+ oxidoreductase(phosphorylating), EC 1.2.1.13, 1.2.1.59
   NADPH + H+ + 1,3-Bisphospho-D-glycerate => NADP + Phosphate + Glyceraldehyde3-phosphate  (cytosol)
   Genes: AZF00_RS07865

12. D-glyceraldehyde-3-phosphate aldose-ketose-isomerase, EC 5.3.1.1
   Glyceraldehyde3-phosphate <=> Glycerone-phosphate  (cytosol)
   Genes: tpiA

13. Ethanol:NAD+ oxidoreductase, EC 1.1.1.1, 1.1.1.71
   NAD + Ethanol <=> NADH + H+ + Acetaldehyde  (cytosol)
   Genes: AZF00_RS04515 and AZF00_RS12245 and AZF00_RS15490 and AZF00_RS13945 and AZF00_RS06835 and AZF00_RS12785

14. Acetaldehyde:NAD+ oxidoreductase, EC 1.2.1.3, 1.2.1.5
   H2O + NAD + Acetaldehyde => NADH + Acetate + 2 H+  (cytosol)
   Genes: AZF00_RS15565 and AZF00_RS17115 and AZF00_RS17805 and AZF00_RS02795 and AZF00_RS10330 and AZF00_RS01705 and AZF00_RS04000 and AZF00_RS05725 and AZF00_RS13940

15. Acetate:CoA ligase (AMP-forming), EC 6.2.1.1
   ATP + CoA + Acetate <=> PPi + AMP + Acetyl-CoA + H+  (cytosol)
   Genes: AZF00_RS08395 and acs

16. alpha-D-Glucose 1-phosphate 1,6-phosphomutase, EC 5.4.2.2, 5.4.2.5
   Glucose-1-phosphate <=> D-glucose-6-phosphate  (cytosol)
   Genes: AZF00_RS17705

17. alpha-D-Glucose 6-phosphate ketol-isomerase, EC 5.1.3.15, 5.3.1.9
   D-glucose-6-phosphate <=> beta-D-Glucose 6-phosphate  (cytosol)
   Genes: pgi and pgi

18. beta-D-Glucose 6-phosphate ketol-isomerase, EC 5.3.1.9
   beta-D-Glucose 6-phosphate <=> D-fructose-6-phosphate  (cytosol)
   Genes: pgi and pgi

Genes: AZF00_RS00545, aceE, pyk, gap, AZF00_RS15565, AZF00_RS17115, AZF00_RS17805, AZF00_RS02795, AZF00_RS10330, AZF00_RS01705, AZF00_RS04000, AZF00_RS05725, AZF00_RS13940, pgi, AZF00_RS16215, tpiA, aceF, AZF00_RS01345, AZF00_RS17655, gpmM, AZF00_RS04515, AZF00_RS12245, AZF00_RS15490, AZF00_RS13945, AZF00_RS06835, AZF00_RS12785, AZF00_RS14105, ilvN, eno, AZF00_RS08395, acs, AZF00_RS07865, AZF00_RS17705